Reactions with no subsystem in an organism that the file does not name (part 11 of 19)
Subsystem of ecModel_batch_curated (Yeast-Species-GEMs, ec_yHMPu5000034710_Kluyveromyces_dobzhanskii_GEM), a genome-scale metabolic model of an organism that the file does not name. It holds 3459 reactions and 605 genes.

1970. cerotic acid transport, ER membrane-lipid particle (reversible)
   cerotic acid [lipid particle] => cerotic acid [endoplasmic reticulum membrane]

1971. cerotic acid transport, ER membrane-ER
   cerotic acid [endoplasmic reticulum membrane] => cerotic acid [endoplasmic reticulum]

1972. cerotic acid transport, ER membrane-ER (reversible)
   cerotic acid [endoplasmic reticulum] => cerotic acid [endoplasmic reticulum membrane]

1973. cerotic acid transport, cell envelope-ER membrane (reversible)
   cerotic acid [endoplasmic reticulum membrane] => cerotic acid [cell envelope]

1974. cerotic acid transport, cell envelope-ER membrane
   cerotic acid [cell envelope] => cerotic acid [endoplasmic reticulum membrane]

1975. hexacosanoyl-CoA transport, cell envelope-cytoplasm (reversible)
   hexacosanoyl-CoA [cytoplasm] => hexacosanoyl-CoA [cell envelope]

1976. hexacosanoyl-CoA transport, cell envelope-cytoplasm
   hexacosanoyl-CoA [cell envelope] => hexacosanoyl-CoA [cytoplasm]

1977. lysoPI acyltransferase (1-18:0, 2-16:1), ER membrane, EC 2.3.-.-
   stearoyl-CoA + sn-2-acyl-1-lysophosphatidylinositol (16:1) => CoA + 1-phosphatidyl-1D-myo-inositol (1-18:0, 2-16:1)  (endoplasmic reticulum membrane)
   Genes: A0A0A8KZY7_9SACH

1978. 1-phosphatidyl-1D-myo-inositol (1-18:0, 2-16:1) transport, ER membrane-Golgi membrane
   1-phosphatidyl-1D-myo-inositol (1-18:0, 2-16:1) [endoplasmic reticulum membrane] => 1-phosphatidyl-1D-myo-inositol (1-18:0, 2-16:1) [Golgi membrane]

1979. inositolphosphotransferase (PI (1-18:0, 2-16:1) MIPC-A (C24)), EC 2.-.-.-
   mannosylinositol phosphorylceramide A (C24) [Golgi] + 1-phosphatidyl-1D-myo-inositol (1-18:0, 2-16:1) [Golgi membrane] => inositol phosphomannosylinositol phosphoceramide A (C24) [Golgi] + diglyceride (1-18:0, 2-16:1) [Golgi membrane]
   Genes: A0A0A8L6F2_9SACH

1980. inositol phosphomannosylinositol phosphoceramide A (C24) [Golgi] SLIME rxn
   inositol phosphomannosylinositol phosphoceramide A (C24) [Golgi] => 1.29853 inositol phosphomannosylinositol phosphoceramide backbone [Golgi] + 0.284483 C18:0 chain [cytoplasm] + 0.368644 C24:0 chain [cytoplasm]
   Note: NOTES: pseudo-reaction part of the SLIMEr formalism (PR #112); units in mg/gDWh

1981. inositol phosphomannosylinositol phosphoceramide transport
   inositol phosphomannosylinositol phosphoceramide backbone [Golgi] => inositol phosphomannosylinositol phosphoceramide backbone [cytoplasm]
   Note: NOTES: pseudo-reaction part of the SLIMEr formalism (PR #112); units in mg/gDWh

1982. M(IP)2C transport
   inositol phosphomannosylinositol phosphoceramide A (C24) [Golgi] => inositol phosphomannosylinositol phosphoceramide A (C24) [endoplasmic reticulum]

1983. M(IP)2C transport (reversible)
   inositol phosphomannosylinositol phosphoceramide A (C24) [endoplasmic reticulum] => inositol phosphomannosylinositol phosphoceramide A (C24) [Golgi]

1984. inositolphosphotransferase (PI (1-18:0, 2-16:1) MIPC-A (C26)), EC 2.-.-.-
   mannosylinositol phosphorylceramide A (C26) [Golgi] + 1-phosphatidyl-1D-myo-inositol (1-18:0, 2-16:1) [Golgi membrane] => inositol phosphomannosylinositol phosphoceramide A (C26) [Golgi] + diglyceride (1-18:0, 2-16:1) [Golgi membrane]
   Genes: A0A0A8L6F2_9SACH

1985. inositol phosphomannosylinositol phosphoceramide A (C26) [Golgi] SLIME rxn
   inositol phosphomannosylinositol phosphoceramide A (C26) [Golgi] => 1.32658 inositol phosphomannosylinositol phosphoceramide backbone [Golgi] + 0.284483 C18:0 chain [cytoplasm] + 0.396698 C26:0 chain [cytoplasm]
   Note: NOTES: pseudo-reaction part of the SLIMEr formalism (PR #112); units in mg/gDWh

1986. M(IP)2C transport
   inositol phosphomannosylinositol phosphoceramide A (C26) [Golgi] => inositol phosphomannosylinositol phosphoceramide A (C26) [endoplasmic reticulum]

1987. M(IP)2C transport (reversible)
   inositol phosphomannosylinositol phosphoceramide A (C26) [endoplasmic reticulum] => inositol phosphomannosylinositol phosphoceramide A (C26) [Golgi]

1988. inositolphosphotransferase (PI (1-18:0, 2-16:1) MIPC-B' (C24)), EC 2.-.-.-
   mannosylinositol phosphorylceramide B' (C24) [Golgi] + 1-phosphatidyl-1D-myo-inositol (1-18:0, 2-16:1) [Golgi membrane] => inositol phosphomannosylinositol phosphoceramide B' (C24) [Golgi] + diglyceride (1-18:0, 2-16:1) [Golgi membrane]
   Genes: A0A0A8L6F2_9SACH

1989. inositol phosphomannosylinositol phosphoceramide B' (C24) [Golgi] SLIME rxn
   inositol phosphomannosylinositol phosphoceramide B' (C24) [Golgi] => 1.31453 inositol phosphomannosylinositol phosphoceramide backbone [Golgi] + 0.284483 C18:0 chain [cytoplasm] + 0.368644 C24:0 chain [cytoplasm]
   Note: NOTES: pseudo-reaction part of the SLIMEr formalism (PR #112); units in mg/gDWh

1990. M(IP)2C transport
   inositol phosphomannosylinositol phosphoceramide B' (C24) [Golgi] => inositol phosphomannosylinositol phosphoceramide B' (C24) [endoplasmic reticulum]

1991. M(IP)2C transport (reversible)
   inositol phosphomannosylinositol phosphoceramide B' (C24) [endoplasmic reticulum] => inositol phosphomannosylinositol phosphoceramide B' (C24) [Golgi]

1992. inositolphosphotransferase (PI (1-18:0, 2-16:1) MIPC-B' (C26)), EC 2.-.-.-
   mannosylinositol phosphorylceramide B' (C26) [Golgi] + 1-phosphatidyl-1D-myo-inositol (1-18:0, 2-16:1) [Golgi membrane] => inositol phosphomannosylinositol phosphoceramide B' (C26) [Golgi] + diglyceride (1-18:0, 2-16:1) [Golgi membrane]
   Genes: A0A0A8L6F2_9SACH

1993. inositol phosphomannosylinositol phosphoceramide B' (C26) [Golgi] SLIME rxn
   inositol phosphomannosylinositol phosphoceramide B' (C26) [Golgi] => 1.34258 inositol phosphomannosylinositol phosphoceramide backbone [Golgi] + 0.284483 C18:0 chain [cytoplasm] + 0.396698 C26:0 chain [cytoplasm]
   Note: NOTES: pseudo-reaction part of the SLIMEr formalism (PR #112); units in mg/gDWh

1994. M(IP)2C transport
   inositol phosphomannosylinositol phosphoceramide B' (C26) [Golgi] => inositol phosphomannosylinositol phosphoceramide B' (C26) [endoplasmic reticulum]

1995. M(IP)2C transport (reversible)
   inositol phosphomannosylinositol phosphoceramide B' (C26) [endoplasmic reticulum] => inositol phosphomannosylinositol phosphoceramide B' (C26) [Golgi]

1996. inositolphosphotransferase (PI (1-18:0, 2-16:1) MIPC-B (C24)), EC 2.-.-.-
   mannosylinositol phosphorylceramide B (C24) [Golgi] + 1-phosphatidyl-1D-myo-inositol (1-18:0, 2-16:1) [Golgi membrane] => inositol phosphomannosylinositol phosphoceramide B (C24) [Golgi] + diglyceride (1-18:0, 2-16:1) [Golgi membrane]
   Genes: A0A0A8L6F2_9SACH

1997. inositol phosphomannosylinositol phosphoceramide B (C24) [Golgi] SLIME rxn
   inositol phosphomannosylinositol phosphoceramide B (C24) [Golgi] => 1.31453 inositol phosphomannosylinositol phosphoceramide backbone [Golgi] + 0.284483 C18:0 chain [cytoplasm] + 0.368644 C24:0 chain [cytoplasm]
   Note: NOTES: pseudo-reaction part of the SLIMEr formalism (PR #112); units in mg/gDWh

1998. M(IP)2C transport
   inositol phosphomannosylinositol phosphoceramide B (C24) [Golgi] => inositol phosphomannosylinositol phosphoceramide B (C24) [endoplasmic reticulum]

1999. M(IP)2C transport (reversible)
   inositol phosphomannosylinositol phosphoceramide B (C24) [endoplasmic reticulum] => inositol phosphomannosylinositol phosphoceramide B (C24) [Golgi]

2000. inositolphosphotransferase (PI (1-18:0, 2-16:1) MIPC-B (C26)), EC 2.-.-.-
   mannosylinositol phosphorylceramide B (C26) [Golgi] + 1-phosphatidyl-1D-myo-inositol (1-18:0, 2-16:1) [Golgi membrane] => inositol phosphomannosylinositol phosphoceramide B (C26) [Golgi] + diglyceride (1-18:0, 2-16:1) [Golgi membrane]
   Genes: A0A0A8L6F2_9SACH

2001. inositol phosphomannosylinositol phosphoceramide B (C26) [Golgi] SLIME rxn
   inositol phosphomannosylinositol phosphoceramide B (C26) [Golgi] => 1.34258 inositol phosphomannosylinositol phosphoceramide backbone [Golgi] + 0.284483 C18:0 chain [cytoplasm] + 0.396698 C26:0 chain [cytoplasm]
   Note: NOTES: pseudo-reaction part of the SLIMEr formalism (PR #112); units in mg/gDWh

2002. M(IP)2C transport
   inositol phosphomannosylinositol phosphoceramide B (C26) [Golgi] => inositol phosphomannosylinositol phosphoceramide B (C26) [endoplasmic reticulum]

2003. M(IP)2C transport (reversible)
   inositol phosphomannosylinositol phosphoceramide B (C26) [endoplasmic reticulum] => inositol phosphomannosylinositol phosphoceramide B (C26) [Golgi]

2004. inositolphosphotransferase (PI (1-18:0, 2-16:1) MIPC-C (C24)), EC 2.-.-.-
   mannosylinositol phosphorylceramide C (C24) [Golgi] + 1-phosphatidyl-1D-myo-inositol (1-18:0, 2-16:1) [Golgi membrane] => inositol phosphomannosylinositol phosphoceramide C (C24) [Golgi] + diglyceride (1-18:0, 2-16:1) [Golgi membrane]
   Genes: A0A0A8L6F2_9SACH

2005. inositol phosphomannosylinositol phosphoceramide C (C24) [Golgi] SLIME rxn
   inositol phosphomannosylinositol phosphoceramide C (C24) [Golgi] => 1.33053 inositol phosphomannosylinositol phosphoceramide backbone [Golgi] + 0.284483 C18:0 chain [cytoplasm] + 0.368644 C24:0 chain [cytoplasm]
   Note: NOTES: pseudo-reaction part of the SLIMEr formalism (PR #112); units in mg/gDWh

2006. M(IP)2C transport
   inositol phosphomannosylinositol phosphoceramide C (C24) [Golgi] => inositol phosphomannosylinositol phosphoceramide C (C24) [endoplasmic reticulum]

2007. M(IP)2C transport (reversible)
   inositol phosphomannosylinositol phosphoceramide C (C24) [endoplasmic reticulum] => inositol phosphomannosylinositol phosphoceramide C (C24) [Golgi]

2008. inositolphosphotransferase (PI (1-18:0, 2-16:1) MIPC-C (C26)), EC 2.-.-.-
   mannosylinositol phosphorylceramide C (C26) [Golgi] + 1-phosphatidyl-1D-myo-inositol (1-18:0, 2-16:1) [Golgi membrane] => inositol phosphomannosylinositol phosphoceramide C (C26) [Golgi] + diglyceride (1-18:0, 2-16:1) [Golgi membrane]
   Genes: A0A0A8L6F2_9SACH

2009. inositol phosphomannosylinositol phosphoceramide C (C26) [Golgi] SLIME rxn
   inositol phosphomannosylinositol phosphoceramide C (C26) [Golgi] => 1.35858 inositol phosphomannosylinositol phosphoceramide backbone [Golgi] + 0.284483 C18:0 chain [cytoplasm] + 0.396698 C26:0 chain [cytoplasm]
   Note: NOTES: pseudo-reaction part of the SLIMEr formalism (PR #112); units in mg/gDWh

2010. M(IP)2C transport
   inositol phosphomannosylinositol phosphoceramide C (C26) [Golgi] => inositol phosphomannosylinositol phosphoceramide C (C26) [endoplasmic reticulum]

2011. M(IP)2C transport (reversible)
   inositol phosphomannosylinositol phosphoceramide C (C26) [endoplasmic reticulum] => inositol phosphomannosylinositol phosphoceramide C (C26) [Golgi]

2012. inositolphosphotransferase (PI (1-18:0, 2-16:1) MIPC-D (C24)), EC 2.-.-.-
   mannosylinositol phosphorylceramide D (C24) [Golgi] + 1-phosphatidyl-1D-myo-inositol (1-18:0, 2-16:1) [Golgi membrane] => inositol phosphomannosylinositol phosphoceramide D (C24) [Golgi] + diglyceride (1-18:0, 2-16:1) [Golgi membrane]
   Genes: A0A0A8L6F2_9SACH

2013. inositol phosphomannosylinositol phosphoceramide D (C24) [Golgi] SLIME rxn
   inositol phosphomannosylinositol phosphoceramide D (C24) [Golgi] => 1.34653 inositol phosphomannosylinositol phosphoceramide backbone [Golgi] + 0.284483 C18:0 chain [cytoplasm] + 0.368644 C24:0 chain [cytoplasm]
   Note: NOTES: pseudo-reaction part of the SLIMEr formalism (PR #112); units in mg/gDWh

2014. M(IP)2C transport
   inositol phosphomannosylinositol phosphoceramide D (C24) [Golgi] => inositol phosphomannosylinositol phosphoceramide D (C24) [endoplasmic reticulum]

2015. M(IP)2C transport (reversible)
   inositol phosphomannosylinositol phosphoceramide D (C24) [endoplasmic reticulum] => inositol phosphomannosylinositol phosphoceramide D (C24) [Golgi]

2016. inositolphosphotransferase (PI (1-18:0, 2-16:1) MIPC-D (C26)), EC 2.-.-.-
   mannosylinositol phosphorylceramide D (C26) [Golgi] + 1-phosphatidyl-1D-myo-inositol (1-18:0, 2-16:1) [Golgi membrane] => inositol phosphomannosylinositol phosphoceramide D (C26) [Golgi] + diglyceride (1-18:0, 2-16:1) [Golgi membrane]
   Genes: A0A0A8L6F2_9SACH

2017. inositol phosphomannosylinositol phosphoceramide D (C26) [Golgi] SLIME rxn
   inositol phosphomannosylinositol phosphoceramide D (C26) [Golgi] => 1.37458 inositol phosphomannosylinositol phosphoceramide backbone [Golgi] + 0.284483 C18:0 chain [cytoplasm] + 0.396698 C26:0 chain [cytoplasm]
   Note: NOTES: pseudo-reaction part of the SLIMEr formalism (PR #112); units in mg/gDWh

2018. M(IP)2C transport
   inositol phosphomannosylinositol phosphoceramide D (C26) [Golgi] => inositol phosphomannosylinositol phosphoceramide D (C26) [endoplasmic reticulum]

2019. M(IP)2C transport (reversible)
   inositol phosphomannosylinositol phosphoceramide D (C26) [endoplasmic reticulum] => inositol phosphomannosylinositol phosphoceramide D (C26) [Golgi]

2020. IPC synthase (PI (1-18:0, 2-16:1) ceramide-1 (C24)), EC 2.-.-.-
   ceramide-1 (C24) [Golgi] + 1-phosphatidyl-1D-myo-inositol (1-18:0, 2-16:1) [Golgi membrane] => inositol-P-ceramide A (C24) [Golgi] + diglyceride (1-18:0, 2-16:1) [Golgi membrane]
   Genes: A0A0A8L7L3_9SACH and A0A0A8LA47_9SACH

2021. inositol-P-ceramide A (C24) [Golgi] SLIME rxn
   inositol-P-ceramide A (C24) [Golgi] => 0.894264 inositol-P-ceramide backbone [Golgi] + 0.284483 C18:0 chain [cytoplasm] + 0.368644 C24:0 chain [cytoplasm]
   Note: NOTES: pseudo-reaction part of the SLIMEr formalism (PR #112); units in mg/gDWh

2022. IPC transport
   inositol-P-ceramide A (C24) [Golgi] => inositol-P-ceramide A (C24) [endoplasmic reticulum]

2023. IPC transport (reversible)
   inositol-P-ceramide A (C24) [endoplasmic reticulum] => inositol-P-ceramide A (C24) [Golgi]

2024. IPC synthase (PI (1-18:0, 2-16:1) ceramide-1 (C26)), EC 2.-.-.-
   ceramide-1 (C26) [Golgi] + 1-phosphatidyl-1D-myo-inositol (1-18:0, 2-16:1) [Golgi membrane] => inositol-P-ceramide A (C26) [Golgi] + diglyceride (1-18:0, 2-16:1) [Golgi membrane]
   Genes: A0A0A8L7L3_9SACH and A0A0A8LA47_9SACH

2025. inositol-P-ceramide A (C26) [Golgi] SLIME rxn
   inositol-P-ceramide A (C26) [Golgi] => 0.922318 inositol-P-ceramide backbone [Golgi] + 0.284483 C18:0 chain [cytoplasm] + 0.396698 C26:0 chain [cytoplasm]
   Note: NOTES: pseudo-reaction part of the SLIMEr formalism (PR #112); units in mg/gDWh

2026. IPC transport
   inositol-P-ceramide A (C26) [Golgi] => inositol-P-ceramide A (C26) [endoplasmic reticulum]

2027. IPC transport (reversible)
   inositol-P-ceramide A (C26) [endoplasmic reticulum] => inositol-P-ceramide A (C26) [Golgi]

2028. IPC synthase (PI (1-18:0, 2-16:1) ceramide-2 (C24)), EC 2.-.-.-
   ceramide-2 (C24) [Golgi] + 1-phosphatidyl-1D-myo-inositol (1-18:0, 2-16:1) [Golgi membrane] => inositol-P-ceramide B (C24) [Golgi] + diglyceride (1-18:0, 2-16:1) [Golgi membrane]
   Genes: A0A0A8L7L3_9SACH and A0A0A8LA47_9SACH

2029. inositol-P-ceramide B (C24) [Golgi] SLIME rxn
   inositol-P-ceramide B (C24) [Golgi] => 0.910264 inositol-P-ceramide backbone [Golgi] + 0.284483 C18:0 chain [cytoplasm] + 0.368644 C24:0 chain [cytoplasm]
   Note: NOTES: pseudo-reaction part of the SLIMEr formalism (PR #112); units in mg/gDWh

2030. IPC transport
   inositol-P-ceramide B (C24) [Golgi] => inositol-P-ceramide B (C24) [endoplasmic reticulum]

2031. IPC transport (reversible)
   inositol-P-ceramide B (C24) [endoplasmic reticulum] => inositol-P-ceramide B (C24) [Golgi]

2032. IPC synthase (PI (1-18:0, 2-16:1) ceramide-2 (C26)), EC 2.-.-.-
   ceramide-2 (C26) [Golgi] + 1-phosphatidyl-1D-myo-inositol (1-18:0, 2-16:1) [Golgi membrane] => inositol-P-ceramide B (C26) [Golgi] + diglyceride (1-18:0, 2-16:1) [Golgi membrane]
   Genes: A0A0A8L7L3_9SACH and A0A0A8LA47_9SACH

2033. inositol-P-ceramide B (C26) [Golgi] SLIME rxn
   inositol-P-ceramide B (C26) [Golgi] => 0.938317 inositol-P-ceramide backbone [Golgi] + 0.284483 C18:0 chain [cytoplasm] + 0.396698 C26:0 chain [cytoplasm]
   Note: NOTES: pseudo-reaction part of the SLIMEr formalism (PR #112); units in mg/gDWh

2034. IPC transport
   inositol-P-ceramide B (C26) [Golgi] => inositol-P-ceramide B (C26) [endoplasmic reticulum]

2035. IPC transport (reversible)
   inositol-P-ceramide B (C26) [endoplasmic reticulum] => inositol-P-ceramide B (C26) [Golgi]

2036. 1-phosphatidyl-1D-myo-inositol (1-18:0, 2-16:1) transport, ER membrane-Golgi membrane (reversible)
   1-phosphatidyl-1D-myo-inositol (1-18:0, 2-16:1) [Golgi membrane] => 1-phosphatidyl-1D-myo-inositol (1-18:0, 2-16:1) [endoplasmic reticulum membrane]

2037. 1-phosphatidyl-1D-myo-inositol (1-18:0, 2-16:1) transport, ER membrane-vacuolar membrane
   1-phosphatidyl-1D-myo-inositol (1-18:0, 2-16:1) [endoplasmic reticulum membrane] => 1-phosphatidyl-1D-myo-inositol (1-18:0, 2-16:1) [vacuolar membrane]

2038. 1-phosphatidyl-1D-myo-inositol (1-18:0, 2-16:1) transport, ER membrane-vacuolar membrane (reversible)
   1-phosphatidyl-1D-myo-inositol (1-18:0, 2-16:1) [vacuolar membrane] => 1-phosphatidyl-1D-myo-inositol (1-18:0, 2-16:1) [endoplasmic reticulum membrane]

2039. 1-phosphatidyl-1D-myo-inositol (1-18:0, 2-16:1) transport, ER membrane-cell envelope
   1-phosphatidyl-1D-myo-inositol (1-18:0, 2-16:1) [endoplasmic reticulum membrane] => 1-phosphatidyl-1D-myo-inositol (1-18:0, 2-16:1) [cell envelope]

2040. 1-phosphatidyl-1D-myo-inositol (1-18:0, 2-16:1) transport, ER membrane-cell envelope (reversible)
   1-phosphatidyl-1D-myo-inositol (1-18:0, 2-16:1) [cell envelope] => 1-phosphatidyl-1D-myo-inositol (1-18:0, 2-16:1) [endoplasmic reticulum membrane]

2041. 1-phosphatidyl-1D-myo-inositol (1-18:0, 2-16:1) transport, ER membrane-nucleus
   1-phosphatidyl-1D-myo-inositol (1-18:0, 2-16:1) [endoplasmic reticulum membrane] => 1-phosphatidyl-1D-myo-inositol (1-18:0, 2-16:1) [nucleus]

2042. 1-phosphatidyl-1D-myo-inositol (1-18:0, 2-16:1) transport, ER membrane-nucleus (reversible)
   1-phosphatidyl-1D-myo-inositol (1-18:0, 2-16:1) [nucleus] => 1-phosphatidyl-1D-myo-inositol (1-18:0, 2-16:1) [endoplasmic reticulum membrane]

2043. lysoPI acyltransferase (1-18:0, 2-16:1), ER membrane (reversible), EC 2.3.-.-
   CoA + 1-phosphatidyl-1D-myo-inositol (1-18:0, 2-16:1) => stearoyl-CoA + sn-2-acyl-1-lysophosphatidylinositol (16:1)  (endoplasmic reticulum membrane)
   Genes: A0A0A8KZY7_9SACH

2044. lysoPI acyltransferase (1-18:0, 2-18:1), ER membrane, EC 2.3.-.-
   stearoyl-CoA + sn-2-acyl-1-lysophosphatidylinositol (18:1) => CoA + 1-phosphatidyl-1D-myo-inositol (1-18:0, 2-18:1)  (endoplasmic reticulum membrane)
   Genes: A0A0A8KZY7_9SACH

2045. 1-phosphatidyl-1D-myo-inositol (1-18:0, 2-18:1) transport, ER membrane-Golgi membrane
   1-phosphatidyl-1D-myo-inositol (1-18:0, 2-18:1) [endoplasmic reticulum membrane] => 1-phosphatidyl-1D-myo-inositol (1-18:0, 2-18:1) [Golgi membrane]

2046. inositolphosphotransferase (PI (1-18:0, 2-18:1) MIPC-A (C24)), EC 2.-.-.-
   mannosylinositol phosphorylceramide A (C24) [Golgi] + 1-phosphatidyl-1D-myo-inositol (1-18:0, 2-18:1) [Golgi membrane] => inositol phosphomannosylinositol phosphoceramide A (C24) [Golgi] + diglyceride (1-18:0, 2-18:1) [Golgi membrane]
   Genes: A0A0A8L6F2_9SACH

2047. inositolphosphotransferase (PI (1-18:0, 2-18:1) MIPC-A (C26)), EC 2.-.-.-
   mannosylinositol phosphorylceramide A (C26) [Golgi] + 1-phosphatidyl-1D-myo-inositol (1-18:0, 2-18:1) [Golgi membrane] => inositol phosphomannosylinositol phosphoceramide A (C26) [Golgi] + diglyceride (1-18:0, 2-18:1) [Golgi membrane]
   Genes: A0A0A8L6F2_9SACH

2048. inositolphosphotransferase (PI (1-18:0, 2-18:1) MIPC-B' (C24)), EC 2.-.-.-
   mannosylinositol phosphorylceramide B' (C24) [Golgi] + 1-phosphatidyl-1D-myo-inositol (1-18:0, 2-18:1) [Golgi membrane] => inositol phosphomannosylinositol phosphoceramide B' (C24) [Golgi] + diglyceride (1-18:0, 2-18:1) [Golgi membrane]
   Genes: A0A0A8L6F2_9SACH

2049. inositolphosphotransferase (PI (1-18:0, 2-18:1) MIPC-B' (C26)), EC 2.-.-.-
   mannosylinositol phosphorylceramide B' (C26) [Golgi] + 1-phosphatidyl-1D-myo-inositol (1-18:0, 2-18:1) [Golgi membrane] => inositol phosphomannosylinositol phosphoceramide B' (C26) [Golgi] + diglyceride (1-18:0, 2-18:1) [Golgi membrane]
   Genes: A0A0A8L6F2_9SACH

2050. inositolphosphotransferase (PI (1-18:0, 2-18:1) MIPC-B (C24)), EC 2.-.-.-
   mannosylinositol phosphorylceramide B (C24) [Golgi] + 1-phosphatidyl-1D-myo-inositol (1-18:0, 2-18:1) [Golgi membrane] => inositol phosphomannosylinositol phosphoceramide B (C24) [Golgi] + diglyceride (1-18:0, 2-18:1) [Golgi membrane]
   Genes: A0A0A8L6F2_9SACH

2051. inositolphosphotransferase (PI (1-18:0, 2-18:1) MIPC-B (C26)), EC 2.-.-.-
   mannosylinositol phosphorylceramide B (C26) [Golgi] + 1-phosphatidyl-1D-myo-inositol (1-18:0, 2-18:1) [Golgi membrane] => inositol phosphomannosylinositol phosphoceramide B (C26) [Golgi] + diglyceride (1-18:0, 2-18:1) [Golgi membrane]
   Genes: A0A0A8L6F2_9SACH

2052. inositolphosphotransferase (PI (1-18:0, 2-18:1) MIPC-C (C24)), EC 2.-.-.-
   mannosylinositol phosphorylceramide C (C24) [Golgi] + 1-phosphatidyl-1D-myo-inositol (1-18:0, 2-18:1) [Golgi membrane] => inositol phosphomannosylinositol phosphoceramide C (C24) [Golgi] + diglyceride (1-18:0, 2-18:1) [Golgi membrane]
   Genes: A0A0A8L6F2_9SACH

2053. inositolphosphotransferase (PI (1-18:0, 2-18:1) MIPC-C (C26)), EC 2.-.-.-
   mannosylinositol phosphorylceramide C (C26) [Golgi] + 1-phosphatidyl-1D-myo-inositol (1-18:0, 2-18:1) [Golgi membrane] => inositol phosphomannosylinositol phosphoceramide C (C26) [Golgi] + diglyceride (1-18:0, 2-18:1) [Golgi membrane]
   Genes: A0A0A8L6F2_9SACH

2054. inositolphosphotransferase (PI (1-18:0, 2-18:1) MIPC-D (C24)), EC 2.-.-.-
   mannosylinositol phosphorylceramide D (C24) [Golgi] + 1-phosphatidyl-1D-myo-inositol (1-18:0, 2-18:1) [Golgi membrane] => inositol phosphomannosylinositol phosphoceramide D (C24) [Golgi] + diglyceride (1-18:0, 2-18:1) [Golgi membrane]
   Genes: A0A0A8L6F2_9SACH

2055. inositolphosphotransferase (PI (1-18:0, 2-18:1) MIPC-D (C26)), EC 2.-.-.-
   mannosylinositol phosphorylceramide D (C26) [Golgi] + 1-phosphatidyl-1D-myo-inositol (1-18:0, 2-18:1) [Golgi membrane] => inositol phosphomannosylinositol phosphoceramide D (C26) [Golgi] + diglyceride (1-18:0, 2-18:1) [Golgi membrane]
   Genes: A0A0A8L6F2_9SACH

2056. IPC synthase (PI (1-18:0, 2-18:1) ceramide-1 (C24)), EC 2.-.-.-
   ceramide-1 (C24) [Golgi] + 1-phosphatidyl-1D-myo-inositol (1-18:0, 2-18:1) [Golgi membrane] => inositol-P-ceramide A (C24) [Golgi] + diglyceride (1-18:0, 2-18:1) [Golgi membrane]
   Genes: A0A0A8L7L3_9SACH and A0A0A8LA47_9SACH

2057. IPC synthase (PI (1-18:0, 2-18:1) ceramide-1 (C26)), EC 2.-.-.-
   ceramide-1 (C26) [Golgi] + 1-phosphatidyl-1D-myo-inositol (1-18:0, 2-18:1) [Golgi membrane] => inositol-P-ceramide A (C26) [Golgi] + diglyceride (1-18:0, 2-18:1) [Golgi membrane]
   Genes: A0A0A8L7L3_9SACH and A0A0A8LA47_9SACH

2058. IPC synthase (PI (1-18:0, 2-18:1) ceramide-2 (C24)), EC 2.-.-.-
   ceramide-2 (C24) [Golgi] + 1-phosphatidyl-1D-myo-inositol (1-18:0, 2-18:1) [Golgi membrane] => inositol-P-ceramide B (C24) [Golgi] + diglyceride (1-18:0, 2-18:1) [Golgi membrane]
   Genes: A0A0A8L7L3_9SACH and A0A0A8LA47_9SACH

2059. IPC synthase (PI (1-18:0, 2-18:1) ceramide-2 (C26)), EC 2.-.-.-
   ceramide-2 (C26) [Golgi] + 1-phosphatidyl-1D-myo-inositol (1-18:0, 2-18:1) [Golgi membrane] => inositol-P-ceramide B (C26) [Golgi] + diglyceride (1-18:0, 2-18:1) [Golgi membrane]
   Genes: A0A0A8L7L3_9SACH and A0A0A8LA47_9SACH

2060. 1-phosphatidyl-1D-myo-inositol (1-18:0, 2-18:1) transport, ER membrane-Golgi membrane (reversible)
   1-phosphatidyl-1D-myo-inositol (1-18:0, 2-18:1) [Golgi membrane] => 1-phosphatidyl-1D-myo-inositol (1-18:0, 2-18:1) [endoplasmic reticulum membrane]

2061. 1-phosphatidyl-1D-myo-inositol (1-18:0, 2-18:1) transport, ER membrane-vacuolar membrane
   1-phosphatidyl-1D-myo-inositol (1-18:0, 2-18:1) [endoplasmic reticulum membrane] => 1-phosphatidyl-1D-myo-inositol (1-18:0, 2-18:1) [vacuolar membrane]

2062. 1-phosphatidyl-1D-myo-inositol (1-18:0, 2-18:1) transport, ER membrane-vacuolar membrane (reversible)
   1-phosphatidyl-1D-myo-inositol (1-18:0, 2-18:1) [vacuolar membrane] => 1-phosphatidyl-1D-myo-inositol (1-18:0, 2-18:1) [endoplasmic reticulum membrane]

2063. 1-phosphatidyl-1D-myo-inositol (1-18:0, 2-18:1) transport, ER membrane-cell envelope
   1-phosphatidyl-1D-myo-inositol (1-18:0, 2-18:1) [endoplasmic reticulum membrane] => 1-phosphatidyl-1D-myo-inositol (1-18:0, 2-18:1) [cell envelope]

2064. 1-phosphatidyl-1D-myo-inositol (1-18:0, 2-18:1) transport, ER membrane-cell envelope (reversible)
   1-phosphatidyl-1D-myo-inositol (1-18:0, 2-18:1) [cell envelope] => 1-phosphatidyl-1D-myo-inositol (1-18:0, 2-18:1) [endoplasmic reticulum membrane]

2065. 1-phosphatidyl-1D-myo-inositol (1-18:0, 2-18:1) transport, ER membrane-nucleus
   1-phosphatidyl-1D-myo-inositol (1-18:0, 2-18:1) [endoplasmic reticulum membrane] => 1-phosphatidyl-1D-myo-inositol (1-18:0, 2-18:1) [nucleus]

2066. 1-phosphatidyl-1D-myo-inositol (1-18:0, 2-18:1) transport, ER membrane-nucleus (reversible)
   1-phosphatidyl-1D-myo-inositol (1-18:0, 2-18:1) [nucleus] => 1-phosphatidyl-1D-myo-inositol (1-18:0, 2-18:1) [endoplasmic reticulum membrane]

2067. lysoPI acyltransferase (1-18:0, 2-18:1), ER membrane (reversible), EC 2.3.-.-
   CoA + 1-phosphatidyl-1D-myo-inositol (1-18:0, 2-18:1) => stearoyl-CoA + sn-2-acyl-1-lysophosphatidylinositol (18:1)  (endoplasmic reticulum membrane)
   Genes: A0A0A8KZY7_9SACH

2068. stearoyl-CoA transport, cytoplasm-ER membrane (reversible)
   stearoyl-CoA [endoplasmic reticulum membrane] => stearoyl-CoA [cytoplasm]

2069. stearoyl-CoA transport, cytoplasm-ER membrane
   stearoyl-CoA [cytoplasm] => stearoyl-CoA [endoplasmic reticulum membrane]

2070. stearoyl-CoA transport, cytoplasm-lipid particle
   stearoyl-CoA [cytoplasm] => stearoyl-CoA [lipid particle]

2071. stearoyl-CoA transport, cytoplasm-lipid particle (reversible)
   stearoyl-CoA [lipid particle] => stearoyl-CoA [cytoplasm]

2072. sn-2-acyl-1-lysophosphatidylinositol (18:1) [endoplasmic reticulum membrane] SLIME rxn
   sn-2-acyl-1-lysophosphatidylinositol (18:1) [endoplasmic reticulum membrane] => 0.592621 sn-2-acyl-1-lysophosphatidylinositol backbone [endoplasmic reticulum membrane] + 0.282467 C18:1 chain [cytoplasm]
   Note: NOTES: pseudo-reaction part of the SLIMEr formalism (PR #112); units in mg/gDWh

2073. sn-2-acyl-1-lysophosphatidylinositol transport
   sn-2-acyl-1-lysophosphatidylinositol backbone [endoplasmic reticulum membrane] => sn-2-acyl-1-lysophosphatidylinositol backbone [cytoplasm]
   Note: NOTES: pseudo-reaction part of the SLIMEr formalism (PR #112); units in mg/gDWh

2074. 1-phosphatidyl-1D-myo-inositol (1-18:0, 2-18:1) transport, cytoplasm-ER membrane (reversible)
   1-phosphatidyl-1D-myo-inositol (1-18:0, 2-18:1) [endoplasmic reticulum membrane] => 1-phosphatidyl-1D-myo-inositol (1-18:0, 2-18:1) [cytoplasm]

2075. 1-phosphatidyl-1D-myo-inositol (1-18:0, 2-18:1) [cytoplasm] SLIME rxn
   1-phosphatidyl-1D-myo-inositol (1-18:0, 2-18:1) => 0.865136 1-phosphatidyl-1D-myo-inositol backbone + 0.284483 C18:0 chain + 0.282467 C18:1 chain  (cytoplasm)
   Note: NOTES: pseudo-reaction part of the SLIMEr formalism (PR #112); units in mg/gDWh

2076. 1-phosphatidyl-1D-myo-inositol (1-18:0, 2-18:1) transport, cytoplasm-ER membrane
   1-phosphatidyl-1D-myo-inositol (1-18:0, 2-18:1) [cytoplasm] => 1-phosphatidyl-1D-myo-inositol (1-18:0, 2-18:1) [endoplasmic reticulum membrane]

2077. sn-2-acyl-1-lysophosphatidylinositol (16:1) [endoplasmic reticulum membrane] SLIME rxn
   sn-2-acyl-1-lysophosphatidylinositol (16:1) [endoplasmic reticulum membrane] => 0.564567 sn-2-acyl-1-lysophosphatidylinositol backbone [endoplasmic reticulum membrane] + 0.254413 C16:1 chain [cytoplasm]
   Note: NOTES: pseudo-reaction part of the SLIMEr formalism (PR #112); units in mg/gDWh

2078. 1-phosphatidyl-1D-myo-inositol (1-18:0, 2-16:1) transport, cytoplasm-ER membrane (reversible)
   1-phosphatidyl-1D-myo-inositol (1-18:0, 2-16:1) [endoplasmic reticulum membrane] => 1-phosphatidyl-1D-myo-inositol (1-18:0, 2-16:1) [cytoplasm]

2079. 1-phosphatidyl-1D-myo-inositol (1-18:0, 2-16:1) [cytoplasm] SLIME rxn
   1-phosphatidyl-1D-myo-inositol (1-18:0, 2-16:1) => 0.837082 1-phosphatidyl-1D-myo-inositol backbone + 0.254413 C16:1 chain + 0.284483 C18:0 chain  (cytoplasm)
   Note: NOTES: pseudo-reaction part of the SLIMEr formalism (PR #112); units in mg/gDWh

2080. 1-phosphatidyl-1D-myo-inositol (1-18:0, 2-16:1) transport, cytoplasm-ER membrane
   1-phosphatidyl-1D-myo-inositol (1-18:0, 2-16:1) [cytoplasm] => 1-phosphatidyl-1D-myo-inositol (1-18:0, 2-16:1) [endoplasmic reticulum membrane]

2081. PI 3,5-P2 phosphatase (1-16:0, 2-16:1), vacuolar membrane, EC 3.1.3.-
   H2O + 1-phosphatidyl-1D-myo-inositol 3,5-bisphosphate (1-16:0, 2-16:1) => phosphate + 1-phosphatidyl-1D-myo-inositol 3-phosphate (1-16:0, 2-16:1)  (vacuolar membrane)
   Genes: A0A0A8L634_9SACH and A0A0A8L563_9SACH

2082. 1-phosphatidyl-1D-myo-inositol 3-phosphate (1-16:0, 2-16:1) transport, vacuolar membrane-ER membrane
   1-phosphatidyl-1D-myo-inositol 3-phosphate (1-16:0, 2-16:1) [vacuolar membrane] => 1-phosphatidyl-1D-myo-inositol 3-phosphate (1-16:0, 2-16:1) [endoplasmic reticulum membrane]

2083. 1-phosphatidyl-1D-myo-inositol 3-phosphate (1-16:0, 2-16:1) transport, vacuolar membrane-ER membrane (reversible)
   1-phosphatidyl-1D-myo-inositol 3-phosphate (1-16:0, 2-16:1) [endoplasmic reticulum membrane] => 1-phosphatidyl-1D-myo-inositol 3-phosphate (1-16:0, 2-16:1) [vacuolar membrane]

2084. 1-phosphatidyl-1D-myo-inositol 3-phosphate (1-16:0, 2-16:1) transport, vacuolar membrane-Golgi membrane
   1-phosphatidyl-1D-myo-inositol 3-phosphate (1-16:0, 2-16:1) [vacuolar membrane] => 1-phosphatidyl-1D-myo-inositol 3-phosphate (1-16:0, 2-16:1) [Golgi membrane]

2085. 1-phosphatidyl-1D-myo-inositol 3-phosphate (1-16:0, 2-16:1) transport, vacuolar membrane-Golgi membrane (reversible)
   1-phosphatidyl-1D-myo-inositol 3-phosphate (1-16:0, 2-16:1) [Golgi membrane] => 1-phosphatidyl-1D-myo-inositol 3-phosphate (1-16:0, 2-16:1) [vacuolar membrane]

2086. PI 3,5-P2 phosphatase (1-16:1, 2-16:1), vacuolar membrane, EC 3.1.3.-
   H2O + 1-phosphatidyl-1D-myo-inositol 3,5-bisphosphate (1-16:1, 2-16:1) => phosphate + 1-phosphatidyl-1D-myo-inositol 3-phosphate (1-16:1, 2-16:1)  (vacuolar membrane)
   Genes: A0A0A8L634_9SACH and A0A0A8L563_9SACH

2087. 1-phosphatidyl-1D-myo-inositol 3-phosphate (1-16:1, 2-16:1) transport, vacuolar membrane-ER membrane
   1-phosphatidyl-1D-myo-inositol 3-phosphate (1-16:1, 2-16:1) [vacuolar membrane] => 1-phosphatidyl-1D-myo-inositol 3-phosphate (1-16:1, 2-16:1) [endoplasmic reticulum membrane]

2088. 1-phosphatidyl-1D-myo-inositol 3-phosphate (1-16:1, 2-16:1) transport, vacuolar membrane-ER membrane (reversible)
   1-phosphatidyl-1D-myo-inositol 3-phosphate (1-16:1, 2-16:1) [endoplasmic reticulum membrane] => 1-phosphatidyl-1D-myo-inositol 3-phosphate (1-16:1, 2-16:1) [vacuolar membrane]

2089. 1-phosphatidyl-1D-myo-inositol 3-phosphate (1-16:1, 2-16:1) transport, vacuolar membrane-Golgi membrane
   1-phosphatidyl-1D-myo-inositol 3-phosphate (1-16:1, 2-16:1) [vacuolar membrane] => 1-phosphatidyl-1D-myo-inositol 3-phosphate (1-16:1, 2-16:1) [Golgi membrane]

2090. 1-phosphatidyl-1D-myo-inositol 3-phosphate (1-16:1, 2-16:1) transport, vacuolar membrane-Golgi membrane (reversible)
   1-phosphatidyl-1D-myo-inositol 3-phosphate (1-16:1, 2-16:1) [Golgi membrane] => 1-phosphatidyl-1D-myo-inositol 3-phosphate (1-16:1, 2-16:1) [vacuolar membrane]

2091. PI 3,5-P2 phosphatase (1-18:0, 2-16:1), vacuolar membrane, EC 3.1.3.-
   H2O + 1-phosphatidyl-1D-myo-inositol 3,5-bisphosphate (1-18:0, 2-16:1) => phosphate + 1-phosphatidyl-1D-myo-inositol 3-phosphate (1-18:0, 2-16:1)  (vacuolar membrane)
   Genes: A0A0A8L634_9SACH and A0A0A8L563_9SACH

2092. 1-phosphatidyl-1D-myo-inositol 3-phosphate (1-18:0, 2-16:1) transport, vacuolar membrane-ER membrane
   1-phosphatidyl-1D-myo-inositol 3-phosphate (1-18:0, 2-16:1) [vacuolar membrane] => 1-phosphatidyl-1D-myo-inositol 3-phosphate (1-18:0, 2-16:1) [endoplasmic reticulum membrane]

2093. 1-phosphatidyl-1D-myo-inositol 3-phosphate (1-18:0, 2-16:1) transport, vacuolar membrane-ER membrane (reversible)
   1-phosphatidyl-1D-myo-inositol 3-phosphate (1-18:0, 2-16:1) [endoplasmic reticulum membrane] => 1-phosphatidyl-1D-myo-inositol 3-phosphate (1-18:0, 2-16:1) [vacuolar membrane]

2094. 1-phosphatidyl-1D-myo-inositol 3-phosphate (1-18:0, 2-16:1) transport, vacuolar membrane-Golgi membrane
   1-phosphatidyl-1D-myo-inositol 3-phosphate (1-18:0, 2-16:1) [vacuolar membrane] => 1-phosphatidyl-1D-myo-inositol 3-phosphate (1-18:0, 2-16:1) [Golgi membrane]

2095. 1-phosphatidyl-1D-myo-inositol 3-phosphate (1-18:0, 2-16:1) transport, vacuolar membrane-Golgi membrane (reversible)
   1-phosphatidyl-1D-myo-inositol 3-phosphate (1-18:0, 2-16:1) [Golgi membrane] => 1-phosphatidyl-1D-myo-inositol 3-phosphate (1-18:0, 2-16:1) [vacuolar membrane]

2096. PI 3,5-P2 phosphatase (1-18:1, 2-16:1), vacuolar membrane, EC 3.1.3.-
   H2O + 1-phosphatidyl-1D-myo-inositol 3,5-bisphosphate (1-18:1, 2-16:1) => phosphate + 1-phosphatidyl-1D-myo-inositol 3-phosphate (1-18:1, 2-16:1)  (vacuolar membrane)
   Genes: A0A0A8L634_9SACH and A0A0A8L563_9SACH

2097. 1-phosphatidyl-1D-myo-inositol 3-phosphate (1-18:1, 2-16:1) transport, vacuolar membrane-ER membrane
   1-phosphatidyl-1D-myo-inositol 3-phosphate (1-18:1, 2-16:1) [vacuolar membrane] => 1-phosphatidyl-1D-myo-inositol 3-phosphate (1-18:1, 2-16:1) [endoplasmic reticulum membrane]

2098. 1-phosphatidyl-1D-myo-inositol 3-phosphate (1-18:1, 2-16:1) transport, vacuolar membrane-ER membrane (reversible)
   1-phosphatidyl-1D-myo-inositol 3-phosphate (1-18:1, 2-16:1) [endoplasmic reticulum membrane] => 1-phosphatidyl-1D-myo-inositol 3-phosphate (1-18:1, 2-16:1) [vacuolar membrane]

2099. 1-phosphatidyl-1D-myo-inositol 3-phosphate (1-18:1, 2-16:1) transport, vacuolar membrane-Golgi membrane
   1-phosphatidyl-1D-myo-inositol 3-phosphate (1-18:1, 2-16:1) [vacuolar membrane] => 1-phosphatidyl-1D-myo-inositol 3-phosphate (1-18:1, 2-16:1) [Golgi membrane]

2100. 1-phosphatidyl-1D-myo-inositol 3-phosphate (1-18:1, 2-16:1) transport, vacuolar membrane-Golgi membrane (reversible)
   1-phosphatidyl-1D-myo-inositol 3-phosphate (1-18:1, 2-16:1) [Golgi membrane] => 1-phosphatidyl-1D-myo-inositol 3-phosphate (1-18:1, 2-16:1) [vacuolar membrane]

2101. PI 3,5-P2 phosphatase (1-16:0, 2-18:1), vacuolar membrane, EC 3.1.3.-
   H2O + 1-phosphatidyl-1D-myo-inositol 3,5-bisphosphate (1-16:0, 2-18:1) => phosphate + 1-phosphatidyl-1D-myo-inositol 3-phosphate (1-16:0, 2-18:1)  (vacuolar membrane)
   Genes: A0A0A8L634_9SACH and A0A0A8L563_9SACH

2102. 1-phosphatidyl-1D-myo-inositol 3-phosphate (1-16:0, 2-18:1) transport, vacuolar membrane-ER membrane
   1-phosphatidyl-1D-myo-inositol 3-phosphate (1-16:0, 2-18:1) [vacuolar membrane] => 1-phosphatidyl-1D-myo-inositol 3-phosphate (1-16:0, 2-18:1) [endoplasmic reticulum membrane]

2103. 1-phosphatidyl-1D-myo-inositol 3-phosphate (1-16:0, 2-18:1) transport, vacuolar membrane-ER membrane (reversible)
   1-phosphatidyl-1D-myo-inositol 3-phosphate (1-16:0, 2-18:1) [endoplasmic reticulum membrane] => 1-phosphatidyl-1D-myo-inositol 3-phosphate (1-16:0, 2-18:1) [vacuolar membrane]

2104. 1-phosphatidyl-1D-myo-inositol 3-phosphate (1-16:0, 2-18:1) transport, vacuolar membrane-Golgi membrane
   1-phosphatidyl-1D-myo-inositol 3-phosphate (1-16:0, 2-18:1) [vacuolar membrane] => 1-phosphatidyl-1D-myo-inositol 3-phosphate (1-16:0, 2-18:1) [Golgi membrane]

2105. 1-phosphatidyl-1D-myo-inositol 3-phosphate (1-16:0, 2-18:1) transport, vacuolar membrane-Golgi membrane (reversible)
   1-phosphatidyl-1D-myo-inositol 3-phosphate (1-16:0, 2-18:1) [Golgi membrane] => 1-phosphatidyl-1D-myo-inositol 3-phosphate (1-16:0, 2-18:1) [vacuolar membrane]

2106. PI 3,5-P2 phosphatase (1-16:1, 2-18:1), vacuolar membrane, EC 3.1.3.-
   H2O + 1-phosphatidyl-1D-myo-inositol 3,5-bisphosphate (1-16:1, 2-18:1) => phosphate + 1-phosphatidyl-1D-myo-inositol 3-phosphate (1-16:1, 2-18:1)  (vacuolar membrane)
   Genes: A0A0A8L634_9SACH and A0A0A8L563_9SACH

2107. 1-phosphatidyl-1D-myo-inositol 3-phosphate (1-16:1, 2-18:1) transport, vacuolar membrane-ER membrane
   1-phosphatidyl-1D-myo-inositol 3-phosphate (1-16:1, 2-18:1) [vacuolar membrane] => 1-phosphatidyl-1D-myo-inositol 3-phosphate (1-16:1, 2-18:1) [endoplasmic reticulum membrane]

2108. 1-phosphatidyl-1D-myo-inositol 3-phosphate (1-16:1, 2-18:1) transport, vacuolar membrane-ER membrane (reversible)
   1-phosphatidyl-1D-myo-inositol 3-phosphate (1-16:1, 2-18:1) [endoplasmic reticulum membrane] => 1-phosphatidyl-1D-myo-inositol 3-phosphate (1-16:1, 2-18:1) [vacuolar membrane]

2109. 1-phosphatidyl-1D-myo-inositol 3-phosphate (1-16:1, 2-18:1) transport, vacuolar membrane-Golgi membrane
   1-phosphatidyl-1D-myo-inositol 3-phosphate (1-16:1, 2-18:1) [vacuolar membrane] => 1-phosphatidyl-1D-myo-inositol 3-phosphate (1-16:1, 2-18:1) [Golgi membrane]